AGORA2 Staphylococcus epidermidis NIH08001: Purine catabolism
Organism: Staphylococcus epidermidis NIH08001
13 reactions and 15 genes.

1. 5aizc decarboxylase (5AIZCDC), EC 4.1.1.21
   5-amino-1-(5-phospho-D-ribosyl)imidazole-4-carboxylate + H+ => 5-amino-1-(5-phospho-D-ribosyl)imidazole + CO2  (cytosol)
   Genes: (HMPREF1390_RS08175 and HMPREF1390_RS08170) or HMPREF1390_RS08175 or HMPREF1390_RS08170
   MetaNetX MNXR81638

2. 5-Hydroxyisourate amidohydrolase (5HISAH)
   5-Hydroxyisourate + H2O <=> 5-Hydroxy-2-oxo-4-ureido-2,5-dihydro-1H-imidazole-5-carboxylate + H+  (cytosol)
   Genes: EQW00_RS08235 or HMPREF1390_RS08745

3. adenosine hydrolase (ADNUC), EC 3.2.2.8
   Adenosine + H2O => Adenine + D-ribose  (cytosol)
   Genes: HMPREF1390_RS08135
   MetaNetX MNXR68287

4. Purine-Nucleoside Phosphorylase (Deoxyadenosine) (PUNP2), EC 2.4.2.1
   2-deoxyadenosine + phosphate <=> 2-Deoxy-D-ribose 1-phosphate + Adenine  (cytosol)
   Genes: HMPREF1390_RS01035 or WP_002440540.1
   Rhea 27745; KEGG R02557; MetaNetX MNXR103344

5. Purine-Nucleoside Phosphorylase (Deoxyguanosine) (PUNP4), EC 2.4.2.1, 2.4.2.4
   Deoxyguanosine + phosphate <=> 2-Deoxy-D-ribose 1-phosphate + Guanine  (cytosol)
   Genes: HMPREF1390_RS01035 or WP_002440540.1
   Rhea 27741; KEGG R01969; MetaNetX MNXR103346

6. Purine-Nucleoside Phosphorylase (Deoxyinosine) (PUNP6), EC 2.4.2.1, 2.4.2.4
   Deoxyinosine + phosphate <=> 2-Deoxy-D-ribose 1-phosphate + Hypoxanthine  (cytosol)
   Genes: HMPREF1390_RS01035 or WP_002440540.1
   Rhea 27753; KEGG R02748; MetaNetX MNXR103348

7. Purine-Nucleoside Phosphorylase (Inosine) (PUNP5), EC 2.4.2.1, 2.4.2.15
   Inosine + phosphate <=> Hypoxanthine + alpha-D-Ribose 1-phosphate  (cytosol)
   Genes: HMPREF1390_RS01035 or WP_002440540.1
   Rhea 27649; KEGG R01863; MetaNetX MNXR103347

8. Purine nucleoside:orthophosphate ribosyltransferase (PNSDOPRT)
   Nebularine + phosphate <=> Purine + alpha-D-Ribose 1-phosphate  (cytosol)
   Genes: WP_002440540.1

9. Purine-Nucleoside Phosphorylase (Guanosine) (PUNP3), EC 2.4.2.1, 2.4.2.15
   Guanosine + phosphate <=> Guanine + alpha-D-Ribose 1-phosphate  (cytosol)
   Genes: HMPREF1390_RS01035 or WP_002440540.1
   Rhea 13236; KEGG R02147; MetaNetX MNXR103345

10. Urate-3-ribonucleoside:orthophosphate D-ribosyltransferase (URNRT)
   phosphate + Urate-3-ribonucleoside <=> alpha-D-Ribose 1-phosphate + Urate  (cytosol)
   Genes: WP_002440546.1 or HMPREF1390_RS01025

11. Allantoate amidinohydrolase (ALLTAH), EC 3.5.3.4
   allantoate + H2O <=> (-)-Ureidoglycolate + Urea  (cytosol)
   Genes: hutG
   MetaNetX MNXR665

12. xanthine phosphoribosyltransferase (XPPT), EC 2.4.2.22, 2.4.2.8
   5-Phospho-alpha-D-ribose 1-diphosphate + Xanthine => Diphosphate + Xanthosine 5-phosphate  (cytosol)
   Genes: 1155135.3.1301.peg
   KEGG R02142; MetaNetX MNXR105243

13. Xanthine phosphoribosyltransferase, reversible (XPPTr), EC 2.4.2.22, 2.4.2.8
   Diphosphate + Xanthosine 5-phosphate <=> 5-Phospho-alpha-D-ribose 1-diphosphate + Xanthine  (cytosol)
   Genes: (HMPREF1390_RS00260 or hpt) or (HMPREF1390_RS05420 or xpt)
   MetaNetX MNXR70076